One subsystem of BP (cumbof/muODE), a genome-scale metabolic model of an organism or community that the file does not name: 15 reactions and 5 genes.

- 2-Oxoglutarate + L-Leucine ⇌ L-Glutamate + 4MOP in the cytosol. L-Leucine:2-oxoglutarate aminotransferase (EC 2.6.1.42), encoded by ABXX02000003_1_161.
- 2-Oxoglutarate + L-Valine ⇌ L-Glutamate + 3-Methyl-2-oxobutanoate in the cytosol. L-Valine:2-oxoglutarate aminotransferase (EC 2.6.1.42), encoded by ABXX02000003_1_161.
- 2-Oxoglutarate + L-Isoleucine ⇌ L-Glutamate + 3MOP in the cytosol. L-Isoleucine:2-oxoglutarate aminotransferase (EC 2.6.1.42), encoded by ABXX02000003_1_161.
- 2,3-Dihydroxy-isovalerate → H2O + 3-Methyl-2-oxobutanoate in the cytosol. 2,3-Dihydroxy-3-methylbutanoate hydro-lyase (EC 4.2.1.9), encoded by ABXX02000001_1_27.
- (2R)-2,3-dihydroxy-3-methylbutanoate → H2O + 3-Methyl-2-oxobutanoate in the cytosol. (R)-2,3-Dihydroxy-3-methylbutanoate hydro-lyase (EC 4.2.1.9), encoded by ABXX02000001_1_27.
- 2 Pyruvate + H+ → CO2 + ALCTT in the cytosol. pyruvate:pyruvate acetaldehydetransferase (decarboxylating) (EC 2.2.1.6), encoded by ABXX02000001_1_394.
- ALCTT + TPP ⇌ Pyruvate + 2-Hydroxyethyl-ThPP in the cytosol. 2-Acetolactate pyruvate-lyase (carboxylating) (EC 2.2.1.6), encoded by ABXX02000001_1_394.
- Pyruvate + H+ + TPP → CO2 + 2-Hydroxyethyl-ThPP in the cytosol. pyruvate:thiamin diphosphate acetaldehydetransferase (decarboxylating) (EC 2.2.1.6), encoded by ABXX02000001_1_394.
- 2-Hydroxyethyl-ThPP + 2-Oxobutyrate ⇌ TPP + 2-Aceto-2-hydroxybutanoate in the cytosol. (S)-2-Aceto-2-hydroxybutanoate pyruvate-lyase (carboxylating) (EC 2.2.1.6), encoded by ABXX02000001_1_394.
- TPP + (2S)-2-hydroxy-2-methyl-3-oxobutanoate ⇌ Pyruvate + 2-Hydroxyethyl-ThPP in the cytosol. (S)-2-Acetolactate pyruvate-lyase (carboxylating) (EC 2.2.1.6), encoded by ABXX02000001_1_394.
- Pyruvate + H+ + 2-Oxobutyrate → CO2 + 2-Aceto-2-hydroxybutanoate in the cytosol. pyruvate:2-oxobutanoate acetaldehydetransferase (decarboxylating) (EC 2.2.1.6), encoded by ABXX02000001_1_394.
- H+ + NADPH + 2-Aceto-2-hydroxybutanoate ⇌ NADP + 2,3-Dihydroxy-3-methylvalerate in the cytosol. ketol-acid reductoisomerase (2-Acetolactate) (EC 1.1.1.86), encoded by ABXX02000004_1_92 or ABXX02000004_1_93.
- 2,3-Dihydroxy-3-methylvalerate → H2O + 3MOP in the cytosol. (R)-2,3-Dihydroxy-3-methylpentanoate hydro-lyase (EC 4.2.1.9), encoded by ABXX02000001_1_27.
- 2,3-Dihydroxy-3-methylvalerate → H2O + (R)-2-Oxo-3-methylpentanoate in the cytosol. dihydroxy-acid dehydratase (2,3-dihydroxy-3-methylpentanoate) (EC 4.2.1.9), encoded by ABXX02000001_1_27.
- 2 Pyruvate + H+ → CO2 + (2S)-2-hydroxy-2-methyl-3-oxobutanoate in the cytosol. pyruvate:pyruvate acetaldehydetransferase (decarboxylating) (EC 2.2.1.6), encoded by ABXX02000001_1_394.

Genes: ABXX02000001_1_394, ABXX02000003_1_161, ABXX02000001_1_27, ABXX02000004_1_92, ABXX02000004_1_93

Subsystem: L-isoleucine biosynthesis IV